Pathway: Terpenoid backbone biosynthesis - Lacinutrix sp. 5H-3-7-4
KEGG pathway lan00900
Organism: Lacinutrix sp. 5H-3-7-4 (Prokaryotes > Bacteria > Bacteroidota > Lacinutrix)
Derived from the reference map by orthology, which does not show that the pathway is active here.
Only part of this genome's gene assignments is listed here.
Class: Metabolism > Metabolism of terpenoids and polyketides

C10-C20 isoprenoid biosynthesis, bacteria (module M00364, complete in this genome)
1. Dimethylallyl diphosphate + Isopentenyl diphosphate => Geranyl diphosphate. Dimethylallyl diphosphate + Isopentenyl diphosphate <=> Diphosphate + Geranyl diphosphate (R01658, EC 2.5.1.1). Catalysed by geranylgeranyl diphosphate synthase, type II: Lacal_0726.
2. Geranyl diphosphate + Isopentenyl diphosphate => trans,trans-Farnesyl diphosphate. Geranyl diphosphate + Isopentenyl diphosphate <=> Diphosphate + trans,trans-Farnesyl diphosphate (R02003, EC 2.5.1.10). Catalysed by geranylgeranyl diphosphate synthase, type II: Lacal_0726.
3. trans,trans-Farnesyl diphosphate + Isopentenyl diphosphate => Geranylgeranyl diphosphate. trans,trans-Farnesyl diphosphate + Isopentenyl diphosphate <=> Diphosphate + Geranylgeranyl diphosphate (R02061, EC 2.5.1.29). Catalysed by geranylgeranyl diphosphate synthase, type II: Lacal_0726.

C5 isoprenoid biosynthesis, mevalonate pathway (module M00095, partly present)
1. Acetyl-CoA <=> Acetoacetyl-CoA. 2 Acetyl-CoA <=> CoA + Acetoacetyl-CoA (R00238, EC 2.3.1.9). Catalysed by acetyl-CoA C-acetyltransferase: Lacal_2604.
2. Acetoacetyl-CoA + Acetyl-CoA => (S)-3-Hydroxy-3-methylglutaryl-CoA. Reaction R01978.
3. (S)-3-Hydroxy-3-methylglutaryl-CoA => (R)-Mevalonate. Reaction R02082.
4. (R)-Mevalonate => (R)-5-Phosphomevalonate. ATP + (R)-Mevalonate <=> ADP + (R)-5-Phosphomevalonate (R02245, EC 2.7.1.36). Catalysed by mevalonate kinase: Lacal_0659.
5. (R)-5-Phosphomevalonate => (R)-5-Diphosphomevalonate. Reaction R03245.
6. (R)-5-Diphosphomevalonate => Isopentenyl diphosphate. ATP + (R)-5-Diphosphomevalonate <=> ADP + Orthophosphate + Isopentenyl diphosphate + CO2 (R01121, EC 4.1.1.33). Catalysed by diphosphomevalonate decarboxylase: Lacal_0660.
7. Isopentenyl diphosphate <=> Dimethylallyl diphosphate (R01123, EC 5.3.3.2). Catalysed by isopentenyl-diphosphate Delta-isomerase: Lacal_1836.

Further reactions
(S)-3-Hydroxy-3-methylglutaryl-CoA <=> (R)-Mevalonate. (R)-Mevalonate + CoA + 2 NAD+ <=> (S)-3-Hydroxy-3-methylglutaryl-CoA + 2 NADH + 2 H+ (R02081, EC 1.1.1.88). Catalysed by hydroxymethylglutaryl-CoA reductase: Lacal_0572.
D-Glyceraldehyde 3-phosphate + Pyruvate <=> 1-Deoxy-D-xylulose 5-phosphate. Pyruvate + D-Glyceraldehyde 3-phosphate <=> 1-Deoxy-D-xylulose 5-phosphate + CO2 (R05636, EC 2.2.1.7). Catalysed by 1-deoxy-D-xylulose-5-phosphate synthase: Lacal_0740.
trans,trans-Farnesyl diphosphate => di-trans,poly-cis-Undecaprenyl diphosphate. trans,trans-Farnesyl diphosphate + 8 Isopentenyl diphosphate <=> di-trans,poly-cis-Undecaprenyl diphosphate + 8 Diphosphate (R06447, EC 2.5.1.31). Catalysed by undecaprenyl diphosphate synthase: Lacal_1411.
trans,trans-Farnesyl diphosphate => all-trans-Octaprenyl diphosphate. trans,trans-Farnesyl diphosphate + 5 Isopentenyl diphosphate <=> all-trans-Octaprenyl diphosphate + 5 Diphosphate (R09248, EC 2.5.1.90). Catalysed by octaprenyl-diphosphate synthase: Lacal_0447.

Modules complete in this genome
C10-C20 isoprenoid biosynthesis, bacteria (M00364)
